AGORA2 Blautia gnavus ERR1203926: Cell wall biosynthesis
Organism: Blautia gnavus ERR1203926
44 reactions and 23 genes.

reaction | equation | compartment | EC | gene rule | PMID
CDP-glycerol polyglycerophosphate glycerophosphotransferase | N-Acetyl-beta-D-mannosaminyl-1,4-N-acetyl-D- glucosaminyldiphosphoundecaprenol + 45 CDPglycerol <-> 45 CMP + 45 H+ + Prenol-45n teichoic acid | cytosol | - | - | -
D-alanine-polyphosphoribitol ligase | 45 D-alanine + 45 ATP + Prenol-45n teichoic acid -> 45 AMP + 45 H2O + 45 Diphosphate + Prenol-45n teichoic acid-alanine substituted | cytosol | - | - | -
Teichoic acid D-alanine substituted export | Peptidoglycan polymer (n-1 subunits) + Prenol-45n teichoic acid-alanine substituted <-> glycerol teichoic acid (n=45), linked, D-ala substituted + Undecaprenyl phosphate | cytosol | - | (ERR1203926.contigs.RAST.CDS.1203 or ERR1203926.contigs.RAST.CDS.2156) and unknown gene | -
UDP-N-acetylglucosamine:undecaprenylphosphate N-acetylglucosamine -1-phosphate transferase | UDP-N-acetyl-alpha-D-glucosamine(2-) + Undecaprenyl phosphate -> UMP + Undecaprenyl diphospho N-acetyl-glucosamine | cytosol | 2.7.8.33 | - | -
Minor teichoic acid synthesis (n=30) | H2O + 30 UDP-N-acetyl-D-galactosamine(2-) + 30 UDPglucose <-> minor teichoic acid (acetylgalactosamine glucose phosphate, n=30) + 30 UDP + 30 UMP | cytosol | - | - | -
teichuronic acid n=45 unlinked GalNAc-GlcA repeated | 45 UDP-N-acetyl-D-galactosamine(2-) + 45 UDP-D-glucuronate <-> 45 H+ + teichuronic acid (GlcA + GalNac, 45 repeating unit) + 45 UDP + 45 UMP | cytosol | - | ERR1203926.contigs.RAST.CDS.1503 and unknown genes | -
phospho-N-acetylmuramoyl-pentapeptide-transferase (gamma-glutamate) | UDP-N-acetylmuramoyl-L-alanyl-gamma-D-glutamyl-L-lysyl-D-alanyl-D-alanine + Undecaprenyl phosphate -> Undecaprenyl-diphospho-N-acetylmuramoyl-L-alanyl-gamma-D-glutamyl-L-lysyl-D-alanyl-D-alanine + UMP | cytosol | 2.7.8.13 | ERR1203926.contigs.RAST.CDS.2659 | -
UDP-N-acetylglucosamine-N-acetylmuramyl-(pentapeptide)pyrophosphoryl-undecaprenol N-acetylglucosamine transferase | Undecaprenyl-diphospho-N-acetylmuramoyl-L-alanyl-gamma-D-glutamyl-L-lysyl-D-alanyl-D-alanine + UDP-N-acetyl-alpha-D-glucosamine(2-) -> H+ + Undecaprenyl-diphospho-N-acetylmuramoyl-(N-acetylglucosamine)-L-alanyl-gamma-D-glutamyl-L-lysyl-D-alanyl-D-alanine + UDP | cytosol | 2.4.1.227 | ERR1203926.contigs.RAST.CDS.647 | -
glutamine synthetase (uaaGgla) | ATP + Ammonium + Undecaprenyl-diphospho-N-acetylmuramoyl-(N-acetylglucosamine)-L-alanyl-gamma-D-glutamyl-L-lysyl-D-alanyl-D-alanine -> ADP + H+ + phosphate + Undecaprenyl-diphospho-N-acetylmuramoyl-(N-acetylglucosamine)-L-alanyl-D-isoglutaminyl-L-lysyl-D-alanyl-D-alanine | cytosol | 6.3.1.2 | ERR1203926.contigs.RAST.CDS.1197 | -
phospho-N-acetylmuramoyl-pentapeptide-transferase (meso-2,6-diaminopimelate) | Undecaprenyl phosphate + UDP-N-acetylmuramoyl-L-alanyl-D-glutamyl-meso-2,6-diaminopimeloyl-D-alanyl-D-alanine -> Undecaprenyl-diphospho-N-acetylmuramoyl-L-alanyl-D-glutamyl-meso-2,6-diaminopimeloyl-D-alanyl-D-alanine + UMP | cytosol | 2.7.8.13 | ERR1203926.contigs.RAST.CDS.2659 | -
UDP-N-acetylglucosamine-N-acetylmuramyl-(pentapeptide)pyrophosphoryl-undecaprenol N-acetylglucosamine transferase | UDP-N-acetyl-alpha-D-glucosamine(2-) + Undecaprenyl-diphospho-N-acetylmuramoyl-L-alanyl-D-glutamyl-meso-2,6-diaminopimeloyl-D-alanyl-D-alanine -> H+ + Undecaprenyl-diphospho-N-acetylmuramoyl-(N-acetylglucosamine)-L-ala-D-glu-meso-2,6-diaminopimeloyl-D-ala-D-ala + UDP | cytosol | 2.4.1.227 | ERR1203926.contigs.RAST.CDS.647 | -
glutamine synthetase (uaagmda) | ATP + Ammonium + Undecaprenyl-diphospho-N-acetylmuramoyl-(N-acetylglucosamine)-L-ala-D-glu-meso-2,6-diaminopimeloyl-D-ala-D-ala -> ADP + H+ + phosphate + Undecaprenyl-diphospho-N-acetylmuramoyl-(N-acetylglucosamine)-L-alanyl-D-glutaminyl-meso-2,6-diaminopimeloyl-D-alanyl-D-alanine | cytosol | 6.3.1.2 | ERR1203926.contigs.RAST.CDS.1197 | -
Peptidoglycan subunit synthesis | Peptidoglycan polymer (n-1 subunits) + H+ + Undecaprenyl-diphospho-N-acetylmuramoyl-(N-acetylglucosamine)-L-ala-D-glu-meso-2,6-diaminopimeloyl-D-ala-D-ala -> Peptidoglycan polymer (n subunits) + CO2 + Undecaprenyl diphosphate | cytosol | - | ERR1203926.contigs.RAST.CDS.2089 or ERR1203926.contigs.RAST.CDS.2274 | -
undecaprenyl-diphosphatase | H2O + Undecaprenyl diphosphate -> H+ + phosphate + Undecaprenyl phosphate | cytosol | 3.6.1.27 | ERR1203926.contigs.RAST.CDS.1594 | -
Teichoic acid glucose substituted export | Peptidoglycan polymer (n-1 subunits) + Prenol-45n teichoic acid-glucose substituted <-> glycerol teichoic acid (n=45), linked, glucose substituted + Undecaprenyl phosphate | cytosol | - | unknown gene and (ERR1203926.contigs.RAST.CDS.1203 or ERR1203926.contigs.RAST.CDS.2156) | -
Teichoic acid unsubstituted export | Peptidoglycan polymer (n-1 subunits) + Prenol-45n teichoic acid <-> glycerol teichoic acid (n=45), linked, unsubstituted + Undecaprenyl phosphate | cytosol | - | unknown gene and (ERR1203926.contigs.RAST.CDS.1203 or ERR1203926.contigs.RAST.CDS.2156) | -
Polyglycerol-phosphate alpha-glucosyltransferase | Prenol-45n teichoic acid + 45 UDPglucose <-> 45 H+ + Prenol-45n teichoic acid-glucose substituted + 45 UDP | cytosol | - | - | -
glucosamine-1-phosphate N-acetyltransferase | Acetyl-CoA + D-Glucosamine 1-phosphate -> N-Acetyl-D-glucosamine 1-phosphate + CoA + H+ | cytosol | 2.3.1.157 | ERR1203926.contigs.RAST.CDS.2608 and unknown gene | -
glutamine synthetase (uaaAgld) | ATP + Ammonium + Undecaprenyl-diphospho-N-acetylmuramoyl-(N-acetylglucosamine)-L-alanyl-D-glutamyl-L-lysyl-D-alanyl-D-alanine -> ADP + H+ + phosphate + Undecaprenyl-diphospho-N-acetylmuramoyl-(N-acetylglucosamine)-L-alanyl-D-glutaminyl-L-lysyl-D-alanyl-D-alanine | cytosol | 6.3.1.2 | ERR1203926.contigs.RAST.CDS.1197 | -
Hexadecanoyl(palmitoyl)-glycerol-3-phosphate O-acyltransferase | Glycerol 3-phosphate + fa6coa,Iso-C16:0 CoA Isohexadecanoyl-CoA <-> 1-hexadecanoyl-sn-glycerol 3-phosphate + CoA | cytosol | - | ERR1203926.contigs.RAST.CDS.3211 and (ERR1203926.contigs.RAST.CDS.2834 or ERR1203926.contigs.RAST.CDS.3192) | -
isoheptadecanoyl-UDP-glucosyltransferase (monoglucosyl) | 1,2-Diisoheptadecanoyl-sn-glycerol + UDPglucose <-> H+ + Monoglucosyl-1,2 diisoheptadecanoylglycerol + UDP | cytosol | - | ERR1203926.contigs.RAST.CDS.2835 | -
isoheptadecanoyl-UDP-glucosyltransferase (diglucosyl) | Monoglucosyl-1,2 diisoheptadecanoylglycerol + UDPglucose <-> Diglucosyl-1,2 diisoheptadecanoylglycerol + H+ + UDP | cytosol | - | ERR1203926.contigs.RAST.CDS.2835 | -
isopentadecanoyl-UDP-glucosyltransferase (monoglucosyl) | 1,2-Diisopentadecanoyl-sn-glycerol + UDPglucose <-> H+ + Monoglucosyl-1,2 diisopentadecanoylglycerol + UDP | cytosol | - | ERR1203926.contigs.RAST.CDS.2835 | -
isopentadecanoyl-UDP-glucosyltransferase (diglucosyl) | Monoglucosyl-1,2 diisopentadecanoylglycerol + UDPglucose <-> Diglucosyl-1,2 diisopentadecanoylglycerol + H+ + UDP | cytosol | - | ERR1203926.contigs.RAST.CDS.2835 | -
isotetradecanoyl-UDP-glucosyltransferase (monoglucosyl) | 1,2-Diisotetradecanoyl-sn-glycerol + UDPglucose <-> H+ + Monoglucosyl-1,2 diisotetradecanoylglycerol + UDP | cytosol | - | ERR1203926.contigs.RAST.CDS.2835 | -
isotetradecanoyl-UDP-glucosyltransferase (diglucosyl) | Monoglucosyl-1,2 diisotetradecanoylglycerol + UDPglucose <-> Diglucosyl-1,2 diisotetradecanoylglycerol + H+ + UDP | cytosol | - | ERR1203926.contigs.RAST.CDS.2835 | -
isohexadecanoyl-UDP-glucosyltransferase (monoglucosyl) | 1,2-Diisohexadecanoyl-sn-glycerol + UDPglucose <-> H+ + Monoglucosyl-1,2 diisohexadecanoylglycerol + UDP | cytosol | - | ERR1203926.contigs.RAST.CDS.2835 | -
isohexadecanoyl-UDP-glucosyltransferase (diglucosyl) | Monoglucosyl-1,2 diisohexadecanoylglycerol + UDPglucose <-> Diglucosyl-1,2 diisohexadecanoylglycerol + H+ + UDP | cytosol | - | ERR1203926.contigs.RAST.CDS.2835 | -
Myristoyl-UDP-glucosyltransferase monoglucosyl | 1,2-Diacyl-sn-glycerol (ditetradecanoyl, n-C14:0) + UDPglucose <-> H+ + Monoglucosyl-1,2 dimyristoylglycerol + UDP | cytosol | - | ERR1203926.contigs.RAST.CDS.2835 | -
Myristoyl-UDP-glucosyltransferase diglucosyl | Monoglucosyl-1,2 dimyristoylglycerol + UDPglucose <-> Diglucosyl-1,2 dimyristoylglycerol + H+ + UDP | cytosol | - | ERR1203926.contigs.RAST.CDS.2835 | -
phosphoglucosamine mutase | D-Glucosamine 1-phosphate <-> D-Glucosamine 6-phosphate | cytosol | 5.4.2.10 | ERR1203926.contigs.RAST.CDS.436 or ERR1203926.contigs.RAST.CDS.799 or ERR1203926.contigs.RAST.CDS.952 | -
Palmitoyl-UDP-glucosyltransferase monoglucosyl | 1,2-Diacyl-sn-glycerol (dihexadecanoyl, n-C16:0) + UDPglucose <-> H+ + Monoglucosyl-1,2 dipalmitoylglycerol + UDP | cytosol | - | ERR1203926.contigs.RAST.CDS.2835 | -
Palmitoyl-UDP-glucosyltransferase diglucosyl | Monoglucosyl-1,2 dipalmitoylglycerol + UDPglucose <-> Diglucosyl-1,2 dipalmitoylglycerol + H+ + UDP | cytosol | - | ERR1203926.contigs.RAST.CDS.2835 | -
Stearoyl-glycerol-3-phosphate O-acyltransferase | Glycerol 3-phosphate + Stearoyl-CoA (n-C18:0CoA) -> 1-octadecanoyl-sn-glycerol 3-phosphate + CoA | cytosol | - | (ERR1203926.contigs.RAST.CDS.2834 or ERR1203926.contigs.RAST.CDS.3192) and ERR1203926.contigs.RAST.CDS.3211 | -
Stearoyl-UDP-glucosyltransferase monoglucosyl | 1,2-Diacyl-sn-glycerol (dioctadecanoyl, n-C18:0) + UDPglucose -> H+ + Monoglucosyl-1,2 distearoylglycerol + UDP | cytosol | - | ERR1203926.contigs.RAST.CDS.2835 | -
Stearoyl-UDP-glucosyltransferase diglucosyl | Monoglucosyl-1,2 distearoylglycerol + UDPglucose -> Diglucosyl-1,2 distearoylglycerol + H+ + UDP | cytosol | - | ERR1203926.contigs.RAST.CDS.2835 | -
Tetradecanoyl-CoA(myristoyl)-glycerol-3-phosphate O-acyltransferase | Glycerol 3-phosphate + Tetradecanoyl-CoA (n-C14:0CoA) <-> 1-tetradecanoyl-sn-glycerol 3-phosphate + CoA | cytosol | - | (ERR1203926.contigs.RAST.CDS.3192 or ERR1203926.contigs.RAST.CDS.2834) and ERR1203926.contigs.RAST.CDS.3211 | -
DTDP-4-Dehydrorhamnose 3, 5-Epimerase | dTDP-4-dehydro-6-deoxy-alpha-D-glucose(2-) -> dTDP-4-dehydro-6-deoxy-L-mannose(2-) | cytosol | 5.1.3.13 | ERR1203926.contigs.RAST.CDS.2154 | -
UDP-N-acetylenolpyruvoylglucosamine reductase | H+ + NADPH + UDP-N-acetyl-3-O-(1-carboxyvinyl)-D-glucosamine -> NADP+ + UDP-N-acetylmuramate | cytosol | 1.1.1.158 | ERR1203926.contigs.RAST.CDS.430 | -
UDP-N-acetylmuramoyl-L-alanine synthetase | L-alanine + ATP + UDP-N-acetylmuramate -> ADP + H+ + phosphate + UDP-N-acetylmuramoyl-L-alanine | cytosol | 6.3.2.8 | ERR1203926.contigs.RAST.CDS.1268 | -
UDP-N-acetylmuramoyl-L-alanyl-D-glutamate synthetase | ATP + D-Glutamate + UDP-N-acetylmuramoyl-L-alanine -> ADP + H+ + phosphate + UDP-N-acetylmuramoyl-L-alanyl-D-glutamate | cytosol | 6.3.2.9 | ERR1203926.contigs.RAST.CDS.2658 | -
UDP-N-acetylmuramoyl-L-alanyl-D-glutamyl-meso-2,6-diaminopimelate synthetase | meso-2,6-Diaminoheptanedioate + ATP + UDP-N-acetylmuramoyl-L-alanyl-D-glutamate -> ADP + H+ + phosphate + UDP-N-acetylmuramoyl-L-alanyl-D-gamma-glutamyl-meso-2,6-diaminopimelate | cytosol | 6.3.2.13 | ERR1203926.contigs.RAST.CDS.2775 | -
UDP-N-acetylmuramoyl-L-alanyl-D-glutamyl-meso-2,6-diaminopimeloyl-D-alanyl-D-alanine synthetase | D-Alanyl-D-alanine + ATP + UDP-N-acetylmuramoyl-L-alanyl-D-gamma-glutamyl-meso-2,6-diaminopimelate -> ADP + H+ + phosphate + UDP-N-acetylmuramoyl-L-alanyl-D-glutamyl-meso-2,6-diaminopimeloyl-D-alanyl-D-alanine | cytosol | 6.3.2.15 | - | -
Undecaprenyl diphosphate synthase | Farnesyl diphosphate + 8 Isopentenyl diphosphate -> 8 Diphosphate + Undecaprenyl diphosphate | cytosol | 2.5.1.31 | ERR1203926.contigs.RAST.CDS.2061 | -

Genes: ERR1203926.contigs.RAST.CDS.2608, ERR1203926.contigs.RAST.CDS.1197, ERR1203926.contigs.RAST.CDS.3211, ERR1203926.contigs.RAST.CDS.2834, ERR1203926.contigs.RAST.CDS.3192, ERR1203926.contigs.RAST.CDS.2835, ERR1203926.contigs.RAST.CDS.2659, ERR1203926.contigs.RAST.CDS.2089, ERR1203926.contigs.RAST.CDS.2274, ERR1203926.contigs.RAST.CDS.436, ERR1203926.contigs.RAST.CDS.799, ERR1203926.contigs.RAST.CDS.952, ERR1203926.contigs.RAST.CDS.2154, ERR1203926.contigs.RAST.CDS.1203, ERR1203926.contigs.RAST.CDS.2156, ERR1203926.contigs.RAST.CDS.1503, ERR1203926.contigs.RAST.CDS.2775, ERR1203926.contigs.RAST.CDS.647, ERR1203926.contigs.RAST.CDS.2658, ERR1203926.contigs.RAST.CDS.1268, ERR1203926.contigs.RAST.CDS.430, ERR1203926.contigs.RAST.CDS.1594, ERR1203926.contigs.RAST.CDS.2061